Aminosugar metabolism in Bacillus amyloliquefaciens FZB42
Subsystem of AGORA2 Bacillus amyloliquefaciens FZB42, a genome-scale metabolic model of Bacillus amyloliquefaciens FZB42, version 2.01. It holds 13 reactions and 14 genes.

reaction | equation | compartment | EC | gene rule | PMID
AGDC: N-Acetylglucosamine-6-Phosphate Deacetylase | N-acetyl-D-glucosamine 6-phosphate(2-) + H2O → Acetate + D-Glucosamine 6-phosphate | cytosol | 3.5.1.25 | RBAM_RS16075 | -
G6PDA: Glucosamine-6-Phosphate Deaminase | D-Glucosamine 6-phosphate + H2O → D-Fructose 6-phosphate + Ammonium | cytosol | 3.5.99.6 | RBAM_RS16080 | -
GF6PTA: Glutamine-Fructose-6-Phosphate Transaminase | D-Fructose 6-phosphate + L-glutamine → D-Glucosamine 6-phosphate + L-glutamate | cytosol | 2.6.1.16 | 326423.5.190.peg | -
AHEXASE3: Hexosaminidase | N,N-diacetylchitobiose + H2O ⇌ 2 N-acetyl-D-glucosamine | cytosol | 3.2.1.52 | RBAM_RS01075 | -
CDPGHL: CDPglucose 4,6-hydro-lyase | CDPglucose → CDP-4-dehydro-6-deoxy-D-glucose + H2O | cytosol | 4.2.1.45 | RBAM_RS03765 | -
UAGDP: UDP-N-Acetylglucosamine Diphosphorylase | N-Acetyl-D-glucosamine 1-phosphate + H+ + UTP → Diphosphate + UDP-N-acetyl-alpha-D-glucosamine(2-) | cytosol | 2.7.7.23 | 326423.5.54_5_4.peg | -
UAG2E: UDP-N-acetylglucosamine 2-epimerase | UDP-N-acetyl-alpha-D-glucosamine(2-) ⇌ UDP-N-acetyl-D-mannosamine | cytosol | 5.1.3.14 | ctpB [RBAM_RS16380] | -
UACMAMAT: beta-1,4-N-acetylmannosaminyltransferase | UDP-N-acetyl-D-mannosamine + Undecaprenyl diphospho N-acetyl-glucosamine ⇌ N-Acetyl-beta-D-mannosaminyl-1,4-N-acetyl-D- glucosaminyldiphosphoundecaprenol + H+ + UDP | cytosol | 2.4.1.187 | secA [RBAM_RS16415] | -
UAG2EMA: UDP-N-acetyl-D-glucosamine 2-epimerase (Hydrolysis) | H2O + UDP-N-acetyl-alpha-D-glucosamine(2-) ⇌ N-acetyl-D-mannosamine + H+ + UDP | cytosol | 3.2.1.183, 5.1.3.14, 5.1.3.7 | ctpB [RBAM_RS16380] | -
ACNAMS: N-acetylneuraminate synthase | N-acetyl-D-mannosamine + H2O + Phosphoenolpyruvate → N-acetylneuraminate + phosphate | cytosol | 2.5.1.56, 4.1.3.19 | RBAM_RS17530 | -
CMPSAS: CMP Sialic Acid Synthase | N-acetylneuraminate + CTP → CMP-N-acetyl-beta-neuraminate(2-) + Diphosphate | cytosol | 2.7.7.43 | RBAM_RS17520 | -
UAG4E: UDP-N-Acetylglucosamine 4-Epimerase | UDP-N-acetyl-alpha-D-glucosamine(2-) ⇌ UDP-N-acetyl-D-galactosamine(2-) | cytosol | 5.1.3.7 | RBAM_RS06070 or RBAM_RS18015 | -
UAGCVT_r: UDP-N-acetylglucosamine 1-carboxyvinyltransferase (EC 2.5.1.7) | Phosphoenolpyruvate + UDP-N-acetyl-alpha-D-glucosamine(2-) ⇌ phosphate + UDP-N-acetyl-3-O-(1-carboxyvinyl)-D-glucosamine | cytosol | 2.5.1.7 | ureB [RBAM_RS17100] or RBAM_RS16930 | -

Genes: RBAM_RS17530, RBAM_RS16075, RBAM_RS01075, RBAM_RS03765, RBAM_RS17520, RBAM_RS16080, 326423.5.190.peg, secA, ctpB, RBAM_RS06070, RBAM_RS18015, ureB, RBAM_RS16930, 326423.5.54_5_4.peg